Propanoate metabolism in Nostoc sp. PCC 7120 = FACHB-418
Subsystem of Nostoc_sp__PCC_7120_net_KBase_model (jackmeersman/ComputationalBiologyResearch), a genome-scale metabolic model of Nostoc sp. PCC 7120 = FACHB-418. It holds 7 reactions and 5 genes.
The model file names no subsystems; reactions are grouped by the subsystem or pathway that their identifiers have in BiGG, VMH, KEGG or MetaCyc, so a group may be only a fragment of its pathway.

- Pyruvate + D-methylmalonyl-CoA ⇌ Oxaloacetate + Propionyl-CoA in the cytosol_0. (S)-2-Methyl-3-oxopropanoyl-CoA:pyruvate carboxyltransferase (EC 2.1.3.1), encoded by kb|g.74.peg.1084.
- Pyruvate + Malonyl-CoA ⇌ Acetyl-CoA + Oxaloacetate in the cytosol_0. Malonyl CoA pyruvate carboxytransferase (EC 2.1.3.1), encoded by kb|g.74.peg.1084.
- ATP + CoA + Propionate ⇌ ADP + Phosphate + Propionyl-CoA in the cytosol_0. Propanoate:CoA ligase (ADP-forming) (EC 6.2.1.13), encoded by kb|g.74.peg.4751 or kb|g.74.peg.4391.
- NADP + CoA + 3-Oxopropanoate ⇌ NADPH + H+ + Malonyl-CoA in the cytosol_0. 3 oxopropanoate NADP oxidoreductase CoA malonylating (EC 1.2.1.-, 1.2.1.18, 1.2.1.75), encoded by kb|g.74.peg.3767.
- PPi + Propionyladenylate → ATP + Propionate in the cytosol_0. ATP propanoate adenylyltransferase (EC 6.2.1.1, 6.2.1.17), encoded by kb|g.74.peg.4391 or kb|g.74.peg.4751.
- ATP + Propionate ⇌ ADP + Propionyl phosphate in the cytosol_0. ATP propanoate phosphotransferase (EC 2.7.2.1, 2.7.2.15), encoded by kb|g.74.peg.2719.
- CoA + Propionyladenylate → AMP + H+ + Propionyl-CoA in the cytosol_0. Propionyladenylate CoA propionyltransferase (EC 6.2.1.1, 6.2.1.17), encoded by kb|g.74.peg.4751 or kb|g.74.peg.4391.